Cell Envelope Biosynthesis in an organism or community that the file does not name
Subsystem of SRR9220737.asm1 (Gibbons-Lab/2021_microbiome_course_data), a genome-scale metabolic model of an organism or community that the file does not name. It holds 46 reactions and 24 genes.
The model file names no subsystems; reactions are grouped by the subsystem or pathway that their identifiers have in BiGG, VMH, KEGG or MetaCyc, so a group may be only a fragment of its pathway.

1. D-alanine-D-alanine ligase (reversible) (ALAALAr), EC 6.3.2.4
   2 D-Alanine + ATP <-> ADP + D-Alanyl-D-alanine + H+ + Phosphate  (cytosol)
   Genes: k141_22_246
   Rhea 11224, 11225; KEGG R01150; MetaNetX MNXR95678

2. UDP-N-acetylmuramoyl-L-alanyl-D-glutamyl-meso-2,6-diaminopimeloyl-D-alanyl-D-alanine synthetase (UGMDDS), EC 6.3.2.10
   D-Alanyl-D-alanine + ATP + UDP-N-acetylmuramoyl-L-alanyl-D-gamma-glutamyl-meso-2,6-diaminopimelate -> ADP + H+ + Phosphate + UDP-N-acetylmuramoyl-L-alanyl-D-glutamyl-meso-2,6-diaminopimeloyl-D-alanyl-D-alanine  (cytosol)
   Genes: k141_30_45
   MetaNetX MNXR105094

3. Phospho-N-acetylmuramoyl-pentapeptide-transferase (meso-2,6-diaminopimelate) (PAPPT3), EC 2.7.8.13
   Undecaprenyl phosphate + UDP-N-acetylmuramoyl-L-alanyl-D-glutamyl-meso-2,6-diaminopimeloyl-D-alanyl-D-alanine -> Undecaprenyl-diphospho-N-acetylmuramoyl-L-alanyl-D-glutamyl-meso-2,6-diaminopimeloyl-D-alanyl-D-alanine + UMP  (cytosol)
   Genes: k141_30_46
   MetaNetX MNXR102373

4. UDP-N-acetylglucosamine-N-acetylmuramyl-(pentapeptide)pyrophosphoryl-undecaprenol N-acetylglucosamine transferase (UAGPT3), EC 2.4.1.227
   UDP-N-acetyl-D-glucosamine + Undecaprenyl-diphospho-N-acetylmuramoyl-L-alanyl-D-glutamyl-meso-2,6-diaminopimeloyl-D-alanyl-D-alanine -> H+ + Undecaprenyl-diphospho-N-acetylmuramoyl-(N-acetylglucosamine)-L-ala-D-glu-meso-2,6-diaminopimeloyl-D-ala-D-ala + UDP  (cytosol)
   Genes: k141_30_49
   Rhea 31227, 31228; KEGG R05032, R06174; MetaNetX MNXR139325

5. Fatty-acid-CoA thioesterase (decanoate) (FACOAE100), EC 3.1.2.2
   Decanoyl-CoA (n-C10:0CoA) + H2O -> CoA + Decanoate (n-C10:0) + H+  (cytosol)
   Genes: k141_4_57
   MetaNetX MNXR99127

6. Fatty-acid-CoA thioesterase (octanoate) (FACOAE80)
   H2O + Octanoyl-CoA (n-C8:0CoA) -> CoA + H+ + Octanoate (n-C8:0)  (cytosol)
   Genes: k141_4_57
   Rhea 30143, 30144; MetaNetX MNXR99140

7. Acyl-[acyl-carrier-protein] synthetase  (n-C8:0) (AACPS9), EC 6.2.1.
   Acyl carrier protein + ATP + Octanoate (n-C8:0) -> AMP + Octanoyl-ACP (n-C8:0ACP) + Diphosphate  (cytosol)
   Genes: k141_17_98
   MetaNetX MNXR95148

8. Fatty-acyl-ACP hydrolase (FA80ACPHi), EC 3.1.2.21
   H2O + Octanoyl-ACP (n-C8:0ACP) -> Acyl carrier protein + H+ + Octanoate (n-C8:0)  (cytosol)
   MetaNetX MNXR99125

9. Acyl-[acyl-carrier-protein] synthetase  (n-C14:1) (AACPS2), EC 6.2.1.20
   Acyl carrier protein + ATP + Tetradecenoate (n-C14:1) -> AMP + Diphosphate + Cis-tetradec-7-enoyl-[acyl-carrier protein] (n-C14:1)  (cytosol)
   Genes: k141_17_98
   MetaNetX MNXR95141

10. Fatty-acyl-ACP hydrolase (FA141ACPHi), EC 3.1.2.14
   H2O + Cis-tetradec-7-enoyl-[acyl-carrier protein] (n-C14:1) -> Acyl carrier protein + H+ + Tetradecenoate (n-C14:1)  (cytosol)
   Genes: k141_22_316
   MetaNetX MNXR99093

11. Acyl-[acyl-carrier-protein] synthetase  (n-C16:1) (AACPS4)
   Acyl carrier protein + ATP + Hexadecenoate (n-C16:1) -> AMP + Cis-hexadec-9-enoyl-[acyl-carrier protein] (n-C16:1) + Diphosphate  (cytosol)
   Genes: k141_17_98
   MetaNetX MNXR95143

12. Fatty-acyl-ACP hydrolase (FA161ACPHi), EC 3.1.2.14
   H2O + Cis-hexadec-9-enoyl-[acyl-carrier protein] (n-C16:1) -> Acyl carrier protein + H+ + Hexadecenoate (n-C16:1)  (cytosol)
   Genes: k141_22_316
   MetaNetX MNXR99103

13. Acyl-[acyl-carrier-protein] synthetase  (n-C12:0) (AACPS7), EC 6.2.1.
   Acyl carrier protein + ATP + Dodecanoate (n-C12:0) -> AMP + Dodecanoyl-ACP (n-C12:0ACP) + Diphosphate  (cytosol)
   Genes: k141_17_98
   MetaNetX MNXR95146

14. Fatty-acyl-ACP hydrolase (FA120ACPHi), EC 3.1.2.21
   Dodecanoyl-ACP (n-C12:0ACP) + H2O -> Acyl carrier protein + Dodecanoate (n-C12:0) + H+  (cytosol)
   Genes: k141_22_316
   MetaNetX MNXR99087

15. Fatty-acid-CoA ligase (dodecanoate transport via vectoral Co-A coupling) (FACOAL120t2pp)
   ATP [cytosol] + CoA [cytosol] + Dodecanoate (n-C12:0) [periplasm] + H+ [periplasm] -> AMP [cytosol] + Dodecanoyl-CoA (n-C12:0CoA) [cytosol] + H+ [cytosol] + Diphosphate [cytosol]
   Genes: k141_33_294 or k141_33_481
   MetaNetX MNXR99144

16. Fatty-acid-CoA thioesterase (dodecanoate) (FACOAE120), EC 3.1.2.2
   Dodecanoyl-CoA (n-C12:0CoA) + H2O -> CoA + Dodecanoate (n-C12:0) + H+  (cytosol)
   Genes: k141_4_57
   MetaNetX MNXR99128

17. Fatty-acid-CoA ligase (tetradecanoate transport via vectoral Co-A coupling) (FACOAL140t2pp)
   ATP [cytosol] + CoA [cytosol] + H+ [periplasm] + Tetradecanoate (n-C14:0) [periplasm] -> AMP [cytosol] + H+ [cytosol] + Diphosphate [cytosol] + Tetradecanoyl-CoA (n-C14:0CoA) [cytosol]
   Genes: k141_33_294 or k141_33_481
   MetaNetX MNXR99147

18. Fatty-acid-CoA thioesterase (tetradecanoate) (FACOAE140), EC 3.1.2.2
   H2O + Tetradecanoyl-CoA (n-C14:0CoA) -> CoA + H+ + Tetradecanoate (n-C14:0)  (cytosol)
   Genes: k141_4_57
   MetaNetX MNXR99129

19. Fatty-acid-CoA ligase (tetradecenoate transport via vectoral Co-A coupling) (FACOAL141t2pp)
   ATP [cytosol] + CoA [cytosol] + H+ [periplasm] + Tetradecenoate (n-C14:1) [periplasm] -> AMP [cytosol] + H+ [cytosol] + Diphosphate [cytosol] + Tetradecenoyl-CoA (n-C14:1CoA) [cytosol]
   Genes: k141_33_294 or k141_33_481
   MetaNetX MNXR99149

20. Fatty-acid-CoA thioesterase (tetradecenoate) (FACOAE141)
   H2O + Tetradecenoyl-CoA (n-C14:1CoA) -> CoA + H+ + Tetradecenoate (n-C14:1)  (cytosol)
   Genes: k141_4_57
   MetaNetX MNXR99130

21. Fatty-acid-CoA ligase (hexadecanoate transport via vectoral Co-A coupling) (FACOAL160t2pp)
   ATP [cytosol] + CoA [cytosol] + H+ [periplasm] + Hexadecanoate (n-C16:0) [periplasm] -> AMP [cytosol] + H+ [cytosol] + Palmitoyl-CoA (n-C16:0CoA) [cytosol] + Diphosphate [cytosol]
   Genes: k141_33_294 or k141_33_481
   Rhea 51716, 51717; MetaNetX MNXR99155

22. Fatty-acid-CoA thioesterase (hexadecanoate) (FACOAE160), EC 3.1.2.2, 3.1.2.22
   H2O + Palmitoyl-CoA (n-C16:0CoA) -> CoA + H+ + Hexadecanoate (n-C16:0)  (cytosol)
   Genes: k141_4_57
   Rhea 16645, 16646; KEGG R01274; MetaNetX MNXR99131

23. Fatty-acid-CoA ligase (hexadecenoate transport via vectoral Co-A coupling) (FACOAL161t2pp)
   ATP [cytosol] + CoA [cytosol] + H+ [periplasm] + Hexadecenoate (n-C16:1) [periplasm] -> AMP [cytosol] + H+ [cytosol] + Hexadecenoyl-CoA (n-C16:1CoA) [cytosol] + Diphosphate [cytosol]
   Genes: k141_33_294 or k141_33_481
   MetaNetX MNXR99158

24. Fatty-acid-CoA thioesterase (hexadecenoate) (FACOAE161)
   H2O + Hexadecenoyl-CoA (n-C16:1CoA) -> CoA + H+ + Hexadecenoate (n-C16:1)  (cytosol)
   Genes: k141_4_57
   MetaNetX MNXR99132

25. Fatty-acid-CoA ligase (octadecanoate transport via vectoral Co-A coupling) (FACOAL180t2pp)
   ATP [cytosol] + CoA [cytosol] + H+ [periplasm] + Octadecanoate (n-C18:0) [periplasm] -> AMP [cytosol] + H+ [cytosol] + Diphosphate [cytosol] + Stearoyl-CoA (n-C18:0CoA) [cytosol]
   Genes: k141_33_294 or k141_33_481
   Rhea 51720, 51721; MetaNetX MNXR99167

26. Fatty-acid-CoA thioesterase (octadecanoate) (FACOAE180), EC 3.1.2.2
   H2O + Stearoyl-CoA (n-C18:0CoA) -> CoA + H+ + Octadecanoate (n-C18:0)  (cytosol)
   Genes: k141_4_57
   Rhea 30139, 30140; KEGG R08174; MetaNetX MNXR99133

27. Fatty-acid-CoA ligase (octadecenoate transport via vectoral Co-A coupling) (FACOAL181t2pp)
   ATP [cytosol] + CoA [cytosol] + H+ [periplasm] + Octadecenoate (n-C18:1) [periplasm] -> AMP [cytosol] + H+ [cytosol] + Octadecenoyl-CoA (n-C18:1CoA) [cytosol] + Diphosphate [cytosol]
   Genes: k141_33_294 or k141_33_481
   MetaNetX MNXR99173

28. Fatty-acid-CoA thioesterase (octadecenoate) (FACOAE181)
   H2O + Octadecenoyl-CoA (n-C18:1CoA) -> CoA + H+ + Octadecenoate (n-C18:1)  (cytosol)
   Genes: k141_4_57
   MetaNetX MNXR99134

29. Fatty-acid-CoA ligase (hexanoate transport via vectoral Co-A coupling) (FACOAL60t2pp)
   ATP [cytosol] + CoA [cytosol] + H+ [periplasm] + Hexanoate (n-C6:0) [periplasm] -> AMP [cytosol] + H+ [cytosol] + Hexanoyl-CoA (n-C6:0CoA) [cytosol] + Diphosphate [cytosol]
   Genes: k141_33_294 or k141_33_481
   MetaNetX MNXR99204

30. Fatty-acid-CoA thioesterase (hexanoate) (FACOAE60)
   H2O + Hexanoyl-CoA (n-C6:0CoA) -> CoA + H+ + Hexanoate (n-C6:0)  (cytosol)
   Genes: k141_4_57
   MetaNetX MNXR99139

31. Glucosamine-1-phosphate N-acetyltransferase (G1PACT), EC 2.3.1.157, 2.3.1.4
   Acetyl-CoA + D-Glucosamine 1-phosphate -> N-Acetyl-D-glucosamine 1-phosphate + CoA + H+  (cytosol)
   Genes: k141_33_364
   MetaNetX MNXR99841

32. UDP-N-acetylglucosamine diphosphorylase (UAGDP), EC 2.7.7.23
   N-Acetyl-D-glucosamine 1-phosphate + H+ + UTP -> Diphosphate + UDP-N-acetyl-D-glucosamine  (cytosol)
   Genes: k141_33_364
   MetaNetX MNXR105033

33. UDP-N-acetylglucosamine 1-carboxyvinyltransferase (UAGCVT), EC 2.5.1.7
   Phosphoenolpyruvate + UDP-N-acetyl-D-glucosamine -> Phosphate + UDP-N-acetyl-3-O-(1-carboxyvinyl)-D-glucosamine  (cytosol)
   Genes: k141_22_243
   Rhea 18681, 18682; KEGG R00660; MetaNetX MNXR105032

34. UDP-N-acetylenolpyruvoylglucosamine reductase (UAPGR), EC 1.3.1.98
   H+ + NADPH + UDP-N-acetyl-3-O-(1-carboxyvinyl)-D-glucosamine -> NADP+ + UDP-N-acetylmuramate  (cytosol)
   Genes: k141_22_354
   Rhea 12248, 12249; KEGG R03192; MetaNetX MNXR141027

35. UDP-N-acetylmuramoyl-L-alanine synthetase (UAMAS), EC 6.3.2.8
   L-Alanine + ATP + UDP-N-acetylmuramate -> ADP + H+ + Phosphate + UDP-N-acetylmuramoyl-L-alanine  (cytosol)
   Genes: k141_22_170 or k141_30_50
   Rhea 23372, 23373; KEGG R03193; MetaNetX MNXR141024

36. UDP-N-acetylmuramoyl-L-alanyl-D-glutamate synthetase (UAMAGS), EC 6.3.2.9
   ATP + D-Glutamate + UDP-N-acetylmuramoyl-L-alanine -> ADP + H+ + Phosphate + UDP-N-acetylmuramoyl-L-alanyl-D-glutamate  (cytosol)
   Genes: k141_30_47
   Rhea 16429, 16430; KEGG R02783; MetaNetX MNXR105038

37. UDP-N-acetylmuramoyl-L-alanyl-D-glutamyl-meso-2,6-diaminopimelate synthetase (UAAGDS), EC 6.3.2.13
   Meso-2,6-Diaminoheptanedioate + ATP + UDP-N-acetylmuramoyl-L-alanyl-D-glutamate -> ADP + H+ + Phosphate + UDP-N-acetylmuramoyl-L-alanyl-D-gamma-glutamyl-meso-2,6-diaminopimelate  (cytosol)
   Genes: k141_30_45 or k141_30_47 or k141_30_64
   MetaNetX MNXR105013

38. UTP-glucose-1-phosphate uridylyltransferase (irreversible) (GALUi), EC 2.7.7.64, 2.7.7.9
   D-Glucose 1-phosphate + H+ + UTP -> Diphosphate + UDPglucose  (cytosol)
   Genes: k141_17_14 or k141_33_442
   Rhea 19889, 19890; KEGG R00289; MetaNetX MNXR143121

39. Glutamine-fructose-6-phosphate transaminase (GF6PTA), EC 2.6.1.16
   D-Fructose 6-phosphate + L-Glutamine -> D-Glucosamine 6-phosphate + L-Glutamate  (cytosol)
   Genes: k141_4_5
   MetaNetX MNXR100107

40. Phosphoglucosamine mutase (PGAMT), EC 5.4.2.10
   D-Glucosamine 1-phosphate <-> D-Glucosamine 6-phosphate  (cytosol)
   Genes: k141_14_3
   Rhea 23424, 23425; KEGG R02060; MetaNetX MNXR102526

41. Glutamate racemase (GLUR), EC 5.1.1.3
   D-Glutamate <-> L-Glutamate  (cytosol)
   Genes: k141_12_59
   Rhea 12813, 12814; KEGG R00260; MetaNetX MNXR100288

42. Myo-inositol 1-phosphatase (MI1PP), EC 3.1.3.25
   H2O + 1D-myo-Inositol 1-phosphate -> Myo-Inositol + Phosphate  (cytosol)
   Genes: k141_33_90
   Rhea 27670, 27671; KEGG R01185; MetaNetX MNXR101570

43. Undecaprenyl-diphosphatase (UDCPDP)
   H2O + Undecaprenyl diphosphate -> H+ + Phosphate + Undecaprenyl phosphate  (cytosol)
   Genes: k141_33_428
   Rhea 17069, 17070; MetaNetX MNXR105042

44. Undecaprenyl-diphosphatase (periplasm) (UDCPDPex)
   H2O + Undecaprenyl diphosphate -> H+ + Phosphate + Undecaprenyl phosphate  (extracellular space)
   Genes: k141_33_428
   Rhea 17069, 17070; MetaNetX MNXR105042

45. GDP-mannose phyrophosphatase (GDPMNP), EC 3.6.1.-, 3.6.1.21
   GDP-D-mannose + H2O -> GMP + 2 H+ + D-Mannose 1-phosphate  (cytosol)
   Rhea 27978, 27979; KEGG R00881; MetaNetX MNXR100092

46. Mannose-1-phosphate guanylyltransferase (GDP) (MAN1PT2), EC 2.7.7.22
   GDP + H+ + D-Mannose 1-phosphate -> GDP-D-mannose + Phosphate  (cytosol)
   Genes: k141_17_14 or k141_33_286
   Rhea 12905, 12906; KEGG R00883; MetaNetX MNXR101376

Genes: k141_17_98, k141_22_246, k141_22_316, k141_4_57, k141_33_294, k141_33_481, k141_33_364, k141_17_14, k141_33_442, k141_4_5, k141_12_59, k141_33_286, k141_33_90, k141_30_46, k141_14_3, k141_30_45, k141_30_47, k141_30_64, k141_22_243, k141_30_49, k141_22_170, k141_30_50, k141_22_354, k141_33_428